Reactions with no subsystem in Saccharomyces cerevisiae S288C (part 42 of 121)
Subsystem of pcSecYeast_NG (edkerk/pcSecYeastSpecies), a genome-scale metabolic model of Saccharomyces cerevisiae S288C. It holds 21536 reactions and 874 genes.

9571. YOR171C ERAD sec Dsk2p Rad23p Uba1p complex
   YOR171C_misf_G6 => YOR171C_misfolding  (cytoplasm)

9572. YOR171C_degradation_misfolding_c
   YOR171C_misfolding => YOR171C_subunit  (cytoplasm)

9573. r_YOR171C_subunit_degradation
   811 H2O + 811 ATP + YOR171C_subunit => 811 H+ + 811 phosphate + 38 L-glutamate + 14 L-methionine + 28 L-alanine + 15 L-glutamine + 811 ADP + 42 L-aspartate + 33 L-glycine + 21 L-arginine + 43 L-asparagine + 60 L-serine + 12 L-cysteine + 12 L-histidine + 44 L-isoleucine + 37 L-proline + 34 L-threonine + 5 L-tryptophan + 17 L-tyrosine + 61 L-leucine + 52 L-lysine + 24 L-phenylalanine + 33 L-valine  (cytoplasm)

9574. YOR171C_s_COPII_normal_ERGL1A_sec_Sec12p_Sar1p_Sec23p_Sec24p_Erv29p_Bet1p_Bos1p_complex Pre budding complex forming for soluble proteins
   H2O + GTP + YOR171C => H+ + phosphate + GDP + YOR171C_COP_coated  (endoplasmic reticulum)

9575. YOR171C Mature
   YOR171C => YOR171C_mature  (Golgi)

9576. YOR175C ERAD misfold sec Kar2p complex
   16 H2O + 16 ATP + YOR175C => 16 H+ + 16 phosphate + 16 ADP + YOR175C_misf  (endoplasmic reticulum)

9577. YOR175C_ERAD2B
   YOR175C_misf => YOR175C_misf_G1  (endoplasmic reticulum)

9578. YOR175C_ER no real function3
   YOR175C_misf_G1 => YOR175C_misf_G2  (endoplasmic reticulum)

9579. YOR175C_ER no real function4
   YOR175C_misf_G2 => YOR175C_misf_G3  (endoplasmic reticulum)

9580. YOR175C_GPImisfoldII
   YOR175C_misf_G3 => YOR175C_misf_G4  (endoplasmic reticulum)

9581. YOR175C sec Cue1p Ubc6p Ubc7p Hrd1p Hrd3p Der1p complex
   YOR175C_misf_G4 => YOR175C_misf_G5  (endoplasmic reticulum)

9582. YOR175C_ERADM2_sec_Cue1p_Ubc6p_Ubc7p_Doa10p_complex
   YOR175C_misf_G4 => YOR175C_misf_G5  (endoplasmic reticulum)

9583. YOR175C_cycle_accumulation
   YOR175C_misf => YOR175C_misf2  (endoplasmic reticulum)

9584. YOR175C cycle accumulation sec acc kar2p complex
   160 H2O + 160 ATP + YOR175C_misf2 => 160 H+ + 160 phosphate + 160 ADP + YOR175C_misfolding_acc  (endoplasmic reticulum)

9585. YOR175C ERAD sec Dsk2p Rad23p Uba1p complex
   YOR175C_misf_G6 => YOR175C_misfolding  (cytoplasm)

9586. YOR175C_degradation_misfolding_c
   YOR175C_misfolding => YOR175C_subunit  (cytoplasm)

9587. r_YOR175C_subunit_degradation
   804 H2O + 804 ATP + YOR175C_subunit => 804 H+ + 804 phosphate + 35 L-glutamate + 20 L-methionine + 31 L-alanine + 15 L-glutamine + 804 ADP + 23 L-aspartate + 38 L-glycine + 33 L-arginine + 23 L-asparagine + 44 L-serine + 9 L-cysteine + 14 L-histidine + 42 L-isoleucine + 27 L-proline + 34 L-threonine + 14 L-tryptophan + 31 L-tyrosine + 58 L-leucine + 54 L-lysine + 50 L-phenylalanine + 25 L-valine  (cytoplasm)

9588. YOR175C_COPII_TransM_ERGL1B_sec_Sec12p_Sar1p_Sec23p_Sec24p_Bet1p_Bos1p_complex Pre budding complex forming for soluble proteins
   H2O + GTP + YOR175C => H+ + phosphate + GDP + YOR175C_COP_coated  (endoplasmic reticulum)

9589. YOR175C Mature
   YOR175C => YOR175C_mature  (Golgi)

9590. YOR176W folding into m
   YOR176W_peptide => YOR176W_folding  (mitochondrion)

9591. YOR176W Misfolding
   YOR176W_folding => YOR176W_misfolding  (mitochondrion)

9592. YOR176W Misfolding
   YOR176W_misfolding => YOR176W_subunit  (mitochondrion)

9593. YOR190W_degradation_misfolding_c
   YOR190W_misfolding => YOR190W_subunit  (cytoplasm)

9594. r_YOR190W_subunit_degradation
   551 H2O + 551 ATP + YOR190W_subunit => 551 H+ + 551 phosphate + 32 L-glutamate + 6 L-methionine + 25 L-alanine + 15 L-glutamine + 551 ADP + 28 L-aspartate + 24 L-glycine + 15 L-arginine + 30 L-asparagine + 23 L-serine + 6 L-cysteine + 13 L-histidine + 33 L-isoleucine + 15 L-proline + 20 L-threonine + 14 L-tryptophan + 26 L-tyrosine + 34 L-leucine + 30 L-lysine + 18 L-phenylalanine + 18 L-valine  (cytoplasm)

9595. YOR190W M8 GLNG Golgi N linked glycosylation I sec ManI complex
   3 H2O + YOR190W_M8 => 3 D-mannose + YOR190W_M8_M5  (Golgi)

9596. YOR190W M8 GLNG Golgi N linked glycosylation II sec ManII complex
   H2O + YOR190W_M8_M5 => D-mannose + YOR190W_M8_M3  (Golgi)

9597. YOR190W M8 GLNG Golgi N linked glycosylation III sec GnTI complex
   UDP-N-acetyl-alpha-D-glucosamine + YOR190W_M8_M3 => H+ + UDP + YOR190W_M8_GNG_M3GNA3  (Golgi)

9598. YOR190W M8 GLNG Golgi N linked glycosylation II sec GnTII complex
   UDP-N-acetyl-alpha-D-glucosamine + YOR190W_M8_GNG_M3GNA3 => H+ + UDP + YOR190W_M8_GNG_M3GNA4  (Golgi)

9599. YOR190W M8 GLNG Golgi N linked glycosylation II sec GalT complex
   2 UDP-D-galactose + YOR190W_M8_GNG_M3GNA4 => 2 UDP + YOR190W_M8_GNG_M3GNA4G2  (Golgi)

9600. YOR190W M8 GLNG Golgi N linked glycosylation II sec SiaT complex
   2 CMP-N-acetylneuraminate + YOR190W_M8_GNG_M3GNA4G2 => 2 CMP + YOR190W_M8_GNG_M3GNA4G2S2  (Golgi)

9601. YOR190W_M8_GNG_M3GNA4G2S2 Mature
   YOR190W_M8_GNG_M3GNA4G2S2 => YOR190W_M8_GNG_M3GNA4G2S2_mature  (Golgi)

9602. YOR192C ERAD misfold sec Kar2p complex
   15 H2O + 15 ATP + YOR192C => 15 H+ + 15 phosphate + 15 ADP + YOR192C_misf  (endoplasmic reticulum)

9603. YOR192C_ERAD2B
   YOR192C_misf => YOR192C_misf_G1  (endoplasmic reticulum)

9604. YOR192C_ER no real function3
   YOR192C_misf_G1 => YOR192C_misf_G2  (endoplasmic reticulum)

9605. YOR192C_ER no real function4
   YOR192C_misf_G2 => YOR192C_misf_G3  (endoplasmic reticulum)

9606. YOR192C_GPImisfoldII
   YOR192C_misf_G3 => YOR192C_misf_G4  (endoplasmic reticulum)

9607. YOR192C_Survaliancecplx formation of misfoled protein_Yos9p_Hrd3p_Hrd1p_Usa1p_Der1p
   YOR192C_misf_G4 => YOR192C_misf_G5  (endoplasmic reticulum)

9608. YOR192C_cycle_accumulation
   YOR192C_misf => YOR192C_misf2  (endoplasmic reticulum)

9609. YOR192C cycle accumulation sec acc kar2p complex
   150 H2O + 150 ATP + YOR192C_misf2 => 150 H+ + 150 phosphate + 150 ADP + YOR192C_misfolding_acc  (endoplasmic reticulum)

9610. YOR192C ERAD sec Dsk2p Rad23p Uba1p complex
   YOR192C_misf_G6 => YOR192C_misfolding  (cytoplasm)

9611. YOR192C_degradation_misfolding_c
   YOR192C_misfolding => YOR192C_subunit  (cytoplasm)

9612. r_YOR192C_subunit_degradation
   778 H2O + 778 ATP + YOR192C_subunit => 778 H+ + 778 phosphate + 22 L-glutamate + 19 L-methionine + 41 L-alanine + 9 L-glutamine + 778 ADP + 20 L-aspartate + 48 L-glycine + 15 L-arginine + 27 L-asparagine + 57 L-serine + 16 L-cysteine + 11 L-histidine + 48 L-isoleucine + 19 L-proline + 41 L-threonine + 20 L-tryptophan + 30 L-tyrosine + 46 L-leucine + 26 L-lysine + 48 L-phenylalanine + 37 L-valine  (cytoplasm)

9613. YOR192C_COPII_TransM_ERGL1B_sec_Sec12p_Sar1p_Sec23p_Sec24p_Bet1p_Bos1p_complex Pre budding complex forming for soluble proteins
   H2O + GTP + YOR192C => H+ + phosphate + GDP + YOR192C_COP_coated  (endoplasmic reticulum)

9614. YOR192C Mature
   YOR192C => YOR192C_mature  (Golgi)

9615. YOR196C folding into m
   YOR196C_peptide => YOR196C_folding  (mitochondrion)

9616. YOR196C Misfolding
   YOR196C_folding => YOR196C_misfolding  (mitochondrion)

9617. YOR196C Misfolding
   YOR196C_misfolding => YOR196C_subunit  (mitochondrion)

9618. YOR221C folding into m
   YOR221C_peptide => YOR221C_folding  (mitochondrion)

9619. YOR221C Misfolding
   YOR221C_folding => YOR221C_misfolding  (mitochondrion)

9620. YOR221C Misfolding
   YOR221C_misfolding => YOR221C_subunit  (mitochondrion)

9621. YOR222W folding into m
   YOR222W_peptide => YOR222W_folding  (mitochondrion)

9622. YOR222W Misfolding
   YOR222W_folding => YOR222W_misfolding  (mitochondrion)

9623. YOR222W Misfolding
   YOR222W_misfolding => YOR222W_subunit  (mitochondrion)

9624. YOR226C folding into m
   YOR226C_peptide => YOR226C_folding  (mitochondrion)

9625. YOR226C Misfolding
   YOR226C_folding => YOR226C_misfolding  (mitochondrion)

9626. YOR226C Misfolding
   YOR226C_misfolding => YOR226C_subunit  (mitochondrion)

9627. YOR241W folding into m
   YOR241W_peptide => YOR241W_folding  (mitochondrion)

9628. YOR241W Misfolding
   YOR241W_folding => YOR241W_misfolding  (mitochondrion)

9629. YOR241W Misfolding
   YOR241W_misfolding => YOR241W_subunit  (mitochondrion)

9630. YOR245C ERAD misfold sec Kar2p complex
   10 H2O + 10 ATP + YOR245C => 10 H+ + 10 phosphate + 10 ADP + YOR245C_misf  (endoplasmic reticulum)

9631. YOR245C_ERAD2B
   YOR245C_misf => YOR245C_misf_G1  (endoplasmic reticulum)

9632. YOR245C_ER no real function3
   YOR245C_misf_G1 => YOR245C_misf_G2  (endoplasmic reticulum)

9633. YOR245C_ER no real function4
   YOR245C_misf_G2 => YOR245C_misf_G3  (endoplasmic reticulum)

9634. YOR245C_GPImisfoldII
   YOR245C_misf_G3 => YOR245C_misf_G4  (endoplasmic reticulum)

9635. YOR245C sec Cue1p Ubc6p Ubc7p Hrd1p Hrd3p Der1p complex
   YOR245C_misf_G4 => YOR245C_misf_G5  (endoplasmic reticulum)

9636. YOR245C_ERADM2_sec_Cue1p_Ubc6p_Ubc7p_Doa10p_complex
   YOR245C_misf_G4 => YOR245C_misf_G5  (endoplasmic reticulum)

9637. YOR245C_cycle_accumulation
   YOR245C_misf => YOR245C_misf2  (endoplasmic reticulum)

9638. YOR245C cycle accumulation sec acc kar2p complex
   100 H2O + 100 ATP + YOR245C_misf2 => 100 H+ + 100 phosphate + 100 ADP + YOR245C_misfolding_acc  (endoplasmic reticulum)

9639. YOR245C ERAD sec Dsk2p Rad23p Uba1p complex
   YOR245C_misf_G6 => YOR245C_misfolding  (cytoplasm)

9640. YOR245C_degradation_misfolding_c
   YOR245C_misfolding => YOR245C_subunit  (cytoplasm)

9641. r_YOR245C_subunit_degradation
   543 H2O + 543 ATP + YOR245C_subunit => 543 H+ + 543 phosphate + 19 L-glutamate + 5 L-methionine + 21 L-alanine + 9 L-glutamine + 543 ADP + 13 L-aspartate + 26 L-glycine + 24 L-arginine + 24 L-asparagine + 30 L-serine + 7 L-cysteine + 7 L-histidine + 32 L-isoleucine + 24 L-proline + 27 L-threonine + 6 L-tryptophan + 21 L-tyrosine + 43 L-leucine + 29 L-lysine + 28 L-phenylalanine + 24 L-valine  (cytoplasm)

9642. YOR245C_COPII_TransM_ERGL1B_sec_Sec12p_Sar1p_Sec23p_Sec24p_Bet1p_Bos1p_complex Pre budding complex forming for soluble proteins
   H2O + GTP + YOR245C => H+ + phosphate + GDP + YOR245C_COP_coated  (endoplasmic reticulum)

9643. YOR245C Mature
   YOR245C => YOR245C_mature  (Golgi)

9644. YOR270C ERAD misfold sec Kar2p complex
   21 H2O + 21 ATP + YOR270C => 21 H+ + 21 phosphate + 21 ADP + YOR270C_misf  (endoplasmic reticulum)

9645. YOR270C_ERAD2B
   YOR270C_misf => YOR270C_misf_G1  (endoplasmic reticulum)

9646. YOR270C_ER no real function3
   YOR270C_misf_G1 => YOR270C_misf_G2  (endoplasmic reticulum)

9647. YOR270C_ER no real function4
   YOR270C_misf_G2 => YOR270C_misf_G3  (endoplasmic reticulum)

9648. YOR270C_GPImisfoldII
   YOR270C_misf_G3 => YOR270C_misf_G4  (endoplasmic reticulum)

9649. YOR270C_Survaliancecplx formation of misfoled protein_Yos9p_Hrd3p_Hrd1p_Usa1p_Der1p
   YOR270C_misf_G4 => YOR270C_misf_G5  (endoplasmic reticulum)

9650. YOR270C_cycle_accumulation
   YOR270C_misf => YOR270C_misf2  (endoplasmic reticulum)

9651. YOR270C cycle accumulation sec acc kar2p complex
   210 H2O + 210 ATP + YOR270C_misf2 => 210 H+ + 210 phosphate + 210 ADP + YOR270C_misfolding_acc  (endoplasmic reticulum)

9652. YOR270C ERAD sec Dsk2p Rad23p Uba1p complex
   YOR270C_misf_G6 => YOR270C_misfolding  (cytoplasm)

9653. YOR270C_degradation_misfolding_c
   YOR270C_misfolding => YOR270C_subunit  (cytoplasm)

9654. r_YOR270C_subunit_degradation
   1092 H2O + 1092 ATP + YOR270C_subunit => 1092 H+ + 1092 phosphate + 53 L-glutamate + 33 L-methionine + 62 L-alanine + 28 L-glutamine + 1092 ADP + 50 L-aspartate + 50 L-glycine + 31 L-arginine + 32 L-asparagine + 61 L-serine + 7 L-cysteine + 21 L-histidine + 61 L-isoleucine + 23 L-proline + 45 L-threonine + 15 L-tryptophan + 35 L-tyrosine + 87 L-leucine + 45 L-lysine + 53 L-phenylalanine + 49 L-valine  (cytoplasm)

9655. YOR270C_COPII_TransM_ERGL1B_sec_Sec12p_Sar1p_Sec23p_Sec24p_Bet1p_Bos1p_complex Pre budding complex forming for soluble proteins
   H2O + GTP + YOR270C => H+ + phosphate + GDP + YOR270C_COP_coated  (endoplasmic reticulum)

9656. YOR270C Mature
   YOR270C => YOR270C_mature  (Golgi)

9657. YOR273C ERAD misfold sec Kar2p complex
   17 H2O + 17 ATP + YOR273C => 17 H+ + 17 phosphate + 17 ADP + YOR273C_misf  (endoplasmic reticulum)

9658. YOR273C_ERAD2B
   YOR273C_misf => YOR273C_misf_G1  (endoplasmic reticulum)

9659. YOR273C_ER no real function3
   YOR273C_misf_G1 => YOR273C_misf_G2  (endoplasmic reticulum)

9660. YOR273C_ER no real function4
   YOR273C_misf_G2 => YOR273C_misf_G3  (endoplasmic reticulum)

9661. YOR273C_GPImisfoldII
   YOR273C_misf_G3 => YOR273C_misf_G4  (endoplasmic reticulum)

9662. YOR273C_Survaliancecplx formation of misfoled protein_Yos9p_Hrd3p_Hrd1p_Usa1p_Der1p
   YOR273C_misf_G4 => YOR273C_misf_G5  (endoplasmic reticulum)

9663. YOR273C_cycle_accumulation
   YOR273C_misf => YOR273C_misf2  (endoplasmic reticulum)

9664. YOR273C cycle accumulation sec acc kar2p complex
   170 H2O + 170 ATP + YOR273C_misf2 => 170 H+ + 170 phosphate + 170 ADP + YOR273C_misfolding_acc  (endoplasmic reticulum)

9665. YOR273C ERAD sec Dsk2p Rad23p Uba1p complex
   YOR273C_misf_G6 => YOR273C_misfolding  (cytoplasm)

9666. YOR273C_degradation_misfolding_c
   YOR273C_misfolding => YOR273C_subunit  (cytoplasm)

9667. r_YOR273C_subunit_degradation
   856 H2O + 856 ATP + YOR273C_subunit => 856 H+ + 856 phosphate + 33 L-glutamate + 25 L-methionine + 47 L-alanine + 13 L-glutamine + 856 ADP + 27 L-aspartate + 46 L-glycine + 31 L-arginine + 20 L-asparagine + 56 L-serine + 5 L-cysteine + 9 L-histidine + 38 L-isoleucine + 43 L-proline + 47 L-threonine + 13 L-tryptophan + 22 L-tyrosine + 66 L-leucine + 32 L-lysine + 39 L-phenylalanine + 48 L-valine  (cytoplasm)

9668. YOR273C_COPII_TransM_ERGL1B_sec_Sec12p_Sar1p_Sec23p_Sec24p_Bet1p_Bos1p_complex Pre budding complex forming for soluble proteins
   H2O + GTP + YOR273C => H+ + phosphate + GDP + YOR273C_COP_coated  (endoplasmic reticulum)

9669. YOR273C Mature
   YOR273C => YOR273C_mature  (Golgi)

9670. YOR285W folding into m
   YOR285W_peptide => YOR285W_folding  (mitochondrion)

9671. YOR285W Misfolding
   YOR285W_folding => YOR285W_misfolding  (mitochondrion)

9672. YOR285W Misfolding
   YOR285W_misfolding => YOR285W_subunit  (mitochondrion)

9673. YOR286W folding into m
   YOR286W_peptide => YOR286W_folding  (mitochondrion)

9674. YOR286W Misfolding
   YOR286W_folding => YOR286W_misfolding  (mitochondrion)

9675. YOR286W Misfolding
   YOR286W_misfolding => YOR286W_subunit  (mitochondrion)

9676. YOR306C_degradation_misfolding_c
   YOR306C_misfolding => YOR306C_subunit  (cytoplasm)

9677. r_YOR306C_subunit_degradation
   677 H2O + 677 ATP + YOR306C_subunit => 677 H+ + 677 phosphate + 23 L-glutamate + 11 L-methionine + 30 L-alanine + 9 L-glutamine + 677 ADP + 23 L-aspartate + 44 L-glycine + 16 L-arginine + 16 L-asparagine + 52 L-serine + 14 L-cysteine + 10 L-histidine + 41 L-isoleucine + 16 L-proline + 39 L-threonine + 9 L-tryptophan + 23 L-tyrosine + 47 L-leucine + 19 L-lysine + 40 L-phenylalanine + 40 L-valine  (cytoplasm)

9678. YOR306C M8 GLNG Golgi N linked glycosylation I sec ManI complex
   9 H2O + YOR306C_M8 => 9 D-mannose + YOR306C_M8_M5  (Golgi)

9679. YOR306C M8 GLNG Golgi N linked glycosylation II sec ManII complex
   3 H2O + YOR306C_M8_M5 => 3 D-mannose + YOR306C_M8_M3  (Golgi)

9680. YOR306C M8 GLNG Golgi N linked glycosylation III sec GnTI complex
   3 UDP-N-acetyl-alpha-D-glucosamine + YOR306C_M8_M3 => 3 H+ + 3 UDP + YOR306C_M8_GNG_M3GNA3  (Golgi)

9681. YOR306C M8 GLNG Golgi N linked glycosylation II sec GnTII complex
   3 UDP-N-acetyl-alpha-D-glucosamine + YOR306C_M8_GNG_M3GNA3 => 3 H+ + 3 UDP + YOR306C_M8_GNG_M3GNA4  (Golgi)

9682. YOR306C M8 GLNG Golgi N linked glycosylation II sec GalT complex
   6 UDP-D-galactose + YOR306C_M8_GNG_M3GNA4 => 6 UDP + YOR306C_M8_GNG_M3GNA4G2  (Golgi)

9683. YOR306C M8 GLNG Golgi N linked glycosylation II sec SiaT complex
   6 CMP-N-acetylneuraminate + YOR306C_M8_GNG_M3GNA4G2 => 6 CMP + YOR306C_M8_GNG_M3GNA4G2S2  (Golgi)

9684. YOR306C_M8_GNG_M3GNA4G2S2 Mature
   YOR306C_M8_GNG_M3GNA4G2S2 => YOR306C_M8_GNG_M3GNA4G2S2_mature  (Golgi)

9685. YOR311C_degradation_misfolding_c
   YOR311C_misfolding => YOR311C_subunit  (cytoplasm)

9686. r_YOR311C_subunit_degradation
   377 H2O + 377 ATP + YOR311C_subunit => 377 H+ + 377 phosphate + 12 L-glutamate + 6 L-methionine + 19 L-alanine + 4 L-glutamine + 377 ADP + 11 L-aspartate + 16 L-glycine + 9 L-arginine + 13 L-asparagine + 26 L-serine + 2 L-cysteine + 8 L-histidine + 25 L-isoleucine + 12 L-proline + 19 L-threonine + 8 L-tryptophan + 12 L-tyrosine + 32 L-leucine + 18 L-lysine + 20 L-phenylalanine + 19 L-valine  (cytoplasm)

9687. YOR311C M8 GLNG Golgi N linked glycosylation I sec ManI complex
   9 H2O + YOR311C_M8 => 9 D-mannose + YOR311C_M8_M5  (Golgi)

9688. YOR311C M8 GLNG Golgi N linked glycosylation II sec ManII complex
   3 H2O + YOR311C_M8_M5 => 3 D-mannose + YOR311C_M8_M3  (Golgi)

9689. YOR311C M8 GLNG Golgi N linked glycosylation III sec GnTI complex
   3 UDP-N-acetyl-alpha-D-glucosamine + YOR311C_M8_M3 => 3 H+ + 3 UDP + YOR311C_M8_GNG_M3GNA3  (Golgi)

9690. YOR311C M8 GLNG Golgi N linked glycosylation II sec GnTII complex
   3 UDP-N-acetyl-alpha-D-glucosamine + YOR311C_M8_GNG_M3GNA3 => 3 H+ + 3 UDP + YOR311C_M8_GNG_M3GNA4  (Golgi)

9691. YOR311C M8 GLNG Golgi N linked glycosylation II sec GalT complex
   6 UDP-D-galactose + YOR311C_M8_GNG_M3GNA4 => 6 UDP + YOR311C_M8_GNG_M3GNA4G2  (Golgi)

9692. YOR311C M8 GLNG Golgi N linked glycosylation II sec SiaT complex
   6 CMP-N-acetylneuraminate + YOR311C_M8_GNG_M3GNA4G2 => 6 CMP + YOR311C_M8_GNG_M3GNA4G2S2  (Golgi)

9693. YOR311C_M8_GNG_M3GNA4G2S2 Mature
   YOR311C_M8_GNG_M3GNA4G2S2 => YOR311C_M8_GNG_M3GNA4G2S2_mature  (Golgi)

9694. YOR316C folding into m
   YOR316C_peptide => YOR316C_folding  (mitochondrion)

9695. YOR316C Misfolding
   YOR316C_folding => YOR316C_misfolding  (mitochondrion)

9696. YOR316C Misfolding
   YOR316C_misfolding => YOR316C_subunit  (mitochondrion)

9697. YOR321W_degradation_misfolding_c
   YOR321W_misfolding => YOR321W_subunit  (cytoplasm)

9698. r_YOR321W_subunit_degradation
   978 H2O + 978 ATP + YOR321W_subunit => 978 H+ + 978 phosphate + 36 L-glutamate + 23 L-methionine + 42 L-alanine + 17 L-glutamine + 978 ADP + 36 L-aspartate + 50 L-glycine + 31 L-arginine + 28 L-asparagine + 59 L-serine + 11 L-cysteine + 22 L-histidine + 47 L-isoleucine + 35 L-proline + 34 L-threonine + 25 L-tryptophan + 38 L-tyrosine + 78 L-leucine + 35 L-lysine + 49 L-phenylalanine + 58 L-valine  (cytoplasm)

9699. YOR321W M8 GLNG Golgi N linked glycosylation I sec ManI complex
   9 H2O + YOR321W_M8 => 9 D-mannose + YOR321W_M8_M5  (Golgi)

9700. YOR321W M8 GLNG Golgi N linked glycosylation II sec ManII complex
   3 H2O + YOR321W_M8_M5 => 3 D-mannose + YOR321W_M8_M3  (Golgi)

9701. YOR321W M8 GLNG Golgi N linked glycosylation III sec GnTI complex
   3 UDP-N-acetyl-alpha-D-glucosamine + YOR321W_M8_M3 => 3 H+ + 3 UDP + YOR321W_M8_GNG_M3GNA3  (Golgi)

9702. YOR321W M8 GLNG Golgi N linked glycosylation II sec GnTII complex
   3 UDP-N-acetyl-alpha-D-glucosamine + YOR321W_M8_GNG_M3GNA3 => 3 H+ + 3 UDP + YOR321W_M8_GNG_M3GNA4  (Golgi)

9703. YOR321W M8 GLNG Golgi N linked glycosylation II sec GalT complex
   6 UDP-D-galactose + YOR321W_M8_GNG_M3GNA4 => 6 UDP + YOR321W_M8_GNG_M3GNA4G2  (Golgi)

9704. YOR321W M8 GLNG Golgi N linked glycosylation II sec SiaT complex
   6 CMP-N-acetylneuraminate + YOR321W_M8_GNG_M3GNA4G2 => 6 CMP + YOR321W_M8_GNG_M3GNA4G2S2  (Golgi)

9705. YOR321W_M8_GNG_M3GNA4G2S2 Mature
   YOR321W_M8_GNG_M3GNA4G2S2 => YOR321W_M8_GNG_M3GNA4G2S2_mature  (Golgi)

9706. YOR323C folding into n
   YOR323C_peptide => YOR323C_folding  (nucleus)

9707. YOR323C Misfolding
   YOR323C_folding => YOR323C_misfolding  (nucleus)

9708. YOR323C Misfolding
   YOR323C_misfolding => YOR323C_subunit  (nucleus)

9709. YOR332W ERAD misfold sec Kar2p complex
   6 H2O + 6 ATP + YOR332W => 6 H+ + 6 phosphate + 6 ADP + YOR332W_misf  (endoplasmic reticulum)

9710. YOR332W_ERAD2B
   YOR332W_misf => YOR332W_misf_G1  (endoplasmic reticulum)

9711. YOR332W_ER no real function3
   YOR332W_misf_G1 => YOR332W_misf_G2  (endoplasmic reticulum)

9712. YOR332W_ER no real function4
   YOR332W_misf_G2 => YOR332W_misf_G3  (endoplasmic reticulum)

9713. YOR332W_GPImisfoldII
   YOR332W_misf_G3 => YOR332W_misf_G4  (endoplasmic reticulum)

9714. YOR332W_Survaliancecplx formation of misfoled protein_Yos9p_Hrd3p_Hrd1p_Usa1p_Der1p
   YOR332W_misf_G4 => YOR332W_misf_G5  (endoplasmic reticulum)

9715. YOR332W_cycle_accumulation
   YOR332W_misf => YOR332W_misf2  (endoplasmic reticulum)

9716. YOR332W cycle accumulation sec acc kar2p complex
   60 H2O + 60 ATP + YOR332W_misf2 => 60 H+ + 60 phosphate + 60 ADP + YOR332W_misfolding_acc  (endoplasmic reticulum)

9717. YOR332W ERAD sec Dsk2p Rad23p Uba1p complex
   YOR332W_misf_G6 => YOR332W_misfolding  (cytoplasm)

9718. YOR332W_degradation_misfolding_c
   YOR332W_misfolding => YOR332W_subunit  (cytoplasm)

9719. r_YOR332W_subunit_degradation
   302 H2O + 302 ATP + YOR332W_subunit => 302 H+ + 302 phosphate + 28 L-glutamate + 7 L-methionine + 18 L-alanine + 9 L-glutamine + 302 ADP + 13 L-aspartate + 7 L-glycine + 11 L-arginine + 16 L-asparagine + 16 L-serine + 20 L-isoleucine + 6 L-proline + 9 L-threonine + 5 L-tyrosine + 27 L-leucine + 26 L-lysine + 5 L-phenylalanine + 11 L-valine  (cytoplasm)

9720. YOR332W_s_COPII_normal_ERGL1A_sec_Sec12p_Sar1p_Sec23p_Sec24p_Erv29p_Bet1p_Bos1p_complex Pre budding complex forming for soluble proteins
   H2O + GTP + YOR332W => H+ + phosphate + GDP + YOR332W_COP_coated  (endoplasmic reticulum)

9721. YOR332W Mature
   YOR332W => YOR332W_mature  (Golgi)

9722. YOR334W folding into m
   YOR334W_peptide => YOR334W_folding  (mitochondrion)

9723. YOR334W Misfolding
   YOR334W_folding => YOR334W_misfolding  (mitochondrion)

9724. YOR334W Misfolding
   YOR334W_misfolding => YOR334W_subunit  (mitochondrion)

9725. YOR348C_degradation_misfolding_c
   YOR348C_misfolding => YOR348C_subunit  (cytoplasm)

9726. r_YOR348C_subunit_degradation
   815 H2O + 815 ATP + YOR348C_subunit => 815 H+ + 815 phosphate + 22 L-glutamate + 11 L-methionine + 49 L-alanine + 13 L-glutamine + 815 ADP + 26 L-aspartate + 58 L-glycine + 24 L-arginine + 25 L-asparagine + 50 L-serine + 16 L-cysteine + 12 L-histidine + 55 L-isoleucine + 26 L-proline + 37 L-threonine + 18 L-tryptophan + 22 L-tyrosine + 55 L-leucine + 25 L-lysine + 36 L-phenylalanine + 48 L-valine  (cytoplasm)

9727. YOR348C M8 GLNG Golgi N linked glycosylation I sec ManI complex
   6 H2O + YOR348C_M8 => 6 D-mannose + YOR348C_M8_M5  (Golgi)

9728. YOR348C M8 GLNG Golgi N linked glycosylation II sec ManII complex
   2 H2O + YOR348C_M8_M5 => 2 D-mannose + YOR348C_M8_M3  (Golgi)

9729. YOR348C M8 GLNG Golgi N linked glycosylation III sec GnTI complex
   2 UDP-N-acetyl-alpha-D-glucosamine + YOR348C_M8_M3 => 2 H+ + 2 UDP + YOR348C_M8_GNG_M3GNA3  (Golgi)

9730. YOR348C M8 GLNG Golgi N linked glycosylation II sec GnTII complex
   2 UDP-N-acetyl-alpha-D-glucosamine + YOR348C_M8_GNG_M3GNA3 => 2 H+ + 2 UDP + YOR348C_M8_GNG_M3GNA4  (Golgi)

9731. YOR348C M8 GLNG Golgi N linked glycosylation II sec GalT complex
   4 UDP-D-galactose + YOR348C_M8_GNG_M3GNA4 => 4 UDP + YOR348C_M8_GNG_M3GNA4G2  (Golgi)

9732. YOR348C M8 GLNG Golgi N linked glycosylation II sec SiaT complex
   4 CMP-N-acetylneuraminate + YOR348C_M8_GNG_M3GNA4G2 => 4 CMP + YOR348C_M8_GNG_M3GNA4G2S2  (Golgi)

9733. YOR348C_M8_GNG_M3GNA4G2S2 Mature
   YOR348C_M8_GNG_M3GNA4G2S2 => YOR348C_M8_GNG_M3GNA4G2S2_mature  (Golgi)

9734. YOR374W folding into m
   YOR374W_peptide => YOR374W_folding  (mitochondrion)

9735. YOR374W Misfolding
   YOR374W_folding => YOR374W_misfolding  (mitochondrion)

9736. YOR374W Misfolding
   YOR374W_misfolding => YOR374W_subunit  (mitochondrion)

9737. YOR375C folding into n
   YOR375C_peptide => YOR375C_folding  (nucleus)

9738. YOR375C Misfolding
   YOR375C_folding => YOR375C_misfolding  (nucleus)

9739. YOR375C Misfolding
   YOR375C_misfolding => YOR375C_subunit  (nucleus)

9740. YOR377W ERAD misfold sec Kar2p complex
   13 H2O + 13 ATP + YOR377W => 13 H+ + 13 phosphate + 13 ADP + YOR377W_misf  (endoplasmic reticulum)

9741. YOR377W_ERAD2B
   YOR377W_misf => YOR377W_misf_G1  (endoplasmic reticulum)

9742. YOR377W_ER no real function3
   YOR377W_misf_G1 => YOR377W_misf_G2  (endoplasmic reticulum)

9743. YOR377W_ER no real function4
   YOR377W_misf_G2 => YOR377W_misf_G3  (endoplasmic reticulum)

9744. YOR377W_GPImisfoldII
   YOR377W_misf_G3 => YOR377W_misf_G4  (endoplasmic reticulum)

9745. YOR377W_Survaliancecplx formation of misfoled protein_Yos9p_Hrd3p_Hrd1p_Usa1p_Der1p
   YOR377W_misf_G4 => YOR377W_misf_G5  (endoplasmic reticulum)

9746. YOR377W_cycle_accumulation
   YOR377W_misf => YOR377W_misf2  (endoplasmic reticulum)

9747. YOR377W cycle accumulation sec acc kar2p complex
   130 H2O + 130 ATP + YOR377W_misf2 => 130 H+ + 130 phosphate + 130 ADP + YOR377W_misfolding_acc  (endoplasmic reticulum)

9748. YOR377W ERAD sec Dsk2p Rad23p Uba1p complex
   YOR377W_misf_G6 => YOR377W_misfolding  (cytoplasm)

9749. YOR377W_degradation_misfolding_c
   YOR377W_misfolding => YOR377W_subunit  (cytoplasm)

9750. r_YOR377W_subunit_degradation
   682 H2O + 682 ATP + YOR377W_subunit => 682 H+ + 682 phosphate + 37 L-glutamate + 13 L-methionine + 17 L-alanine + 21 L-glutamine + 682 ADP + 27 L-aspartate + 27 L-glycine + 23 L-arginine + 31 L-asparagine + 34 L-serine + 14 L-cysteine + 17 L-histidine + 36 L-isoleucine + 27 L-proline + 23 L-threonine + 9 L-tryptophan + 23 L-tyrosine + 51 L-leucine + 37 L-lysine + 30 L-phenylalanine + 29 L-valine  (cytoplasm)

9751. YOR377W_s_COPII_normal_ERGL1A_sec_Sec12p_Sar1p_Sec23p_Sec24p_Erv29p_Bet1p_Bos1p_complex Pre budding complex forming for soluble proteins
   H2O + GTP + YOR377W => H+ + phosphate + GDP + YOR377W_COP_coated  (endoplasmic reticulum)

9752. YOR377W Mature
   YOR377W => YOR377W_mature  (Golgi)

9753. YOR377W_mature_GLER3_final demand
   YOR377W_mature => YOR377W_folding  (endoplasmic reticulum)

9754. YOR381W_degradation_misfolding_c
   YOR381W_misfolding => YOR381W_subunit  (cytoplasm)

9755. r_YOR381W_subunit_degradation
   898 H2O + 898 ATP + YOR381W_subunit => 898 H+ + 898 phosphate + 37 L-glutamate + 17 L-methionine + 52 L-alanine + 18 L-glutamine + 898 ADP + 27 L-aspartate + 48 L-glycine + 24 L-arginine + 26 L-asparagine + 41 L-serine + 12 L-cysteine + 18 L-histidine + 44 L-isoleucine + 27 L-proline + 38 L-threonine + 11 L-tryptophan + 50 L-tyrosine + 68 L-leucine + 37 L-lysine + 43 L-phenylalanine + 54 L-valine  (cytoplasm)

9756. YOR381W M8 GLNG Golgi N linked glycosylation I sec ManI complex
   12 H2O + YOR381W_M8 => 12 D-mannose + YOR381W_M8_M5  (Golgi)

9757. YOR381W M8 GLNG Golgi N linked glycosylation II sec ManII complex
   4 H2O + YOR381W_M8_M5 => 4 D-mannose + YOR381W_M8_M3  (Golgi)

9758. YOR381W M8 GLNG Golgi N linked glycosylation III sec GnTI complex
   4 UDP-N-acetyl-alpha-D-glucosamine + YOR381W_M8_M3 => 4 H+ + 4 UDP + YOR381W_M8_GNG_M3GNA3  (Golgi)

9759. YOR381W M8 GLNG Golgi N linked glycosylation II sec GnTII complex
   4 UDP-N-acetyl-alpha-D-glucosamine + YOR381W_M8_GNG_M3GNA3 => 4 H+ + 4 UDP + YOR381W_M8_GNG_M3GNA4  (Golgi)

9760. YOR381W M8 GLNG Golgi N linked glycosylation II sec GalT complex
   8 UDP-D-galactose + YOR381W_M8_GNG_M3GNA4 => 8 UDP + YOR381W_M8_GNG_M3GNA4G2  (Golgi)

9761. YOR381W M8 GLNG Golgi N linked glycosylation II sec SiaT complex
   8 CMP-N-acetylneuraminate + YOR381W_M8_GNG_M3GNA4G2 => 8 CMP + YOR381W_M8_GNG_M3GNA4G2S2  (Golgi)

9762. YOR381W_M8_GNG_M3GNA4G2S2 Mature
   YOR381W_M8_GNG_M3GNA4G2S2 => YOR381W_M8_GNG_M3GNA4G2S2_mature  (Golgi)

9763. YOR384W_degradation_misfolding_c
   YOR384W_misfolding => YOR384W_subunit  (cytoplasm)

9764. r_YOR384W_subunit_degradation
   877 H2O + 877 ATP + YOR384W_subunit => 877 H+ + 877 phosphate + 43 L-glutamate + 15 L-methionine + 42 L-alanine + 12 L-glutamine + 877 ADP + 28 L-aspartate + 43 L-glycine + 33 L-arginine + 22 L-asparagine + 41 L-serine + 12 L-cysteine + 24 L-histidine + 50 L-isoleucine + 17 L-proline + 36 L-threonine + 21 L-tryptophan + 33 L-tyrosine + 68 L-leucine + 48 L-lysine + 43 L-phenylalanine + 45 L-valine  (cytoplasm)

9765. YOR384W M8 GLNG Golgi N linked glycosylation I sec ManI complex
   3 H2O + YOR384W_M8 => 3 D-mannose + YOR384W_M8_M5  (Golgi)

9766. YOR384W M8 GLNG Golgi N linked glycosylation II sec ManII complex
   H2O + YOR384W_M8_M5 => D-mannose + YOR384W_M8_M3  (Golgi)

9767. YOR384W M8 GLNG Golgi N linked glycosylation III sec GnTI complex
   UDP-N-acetyl-alpha-D-glucosamine + YOR384W_M8_M3 => H+ + UDP + YOR384W_M8_GNG_M3GNA3  (Golgi)

9768. YOR384W M8 GLNG Golgi N linked glycosylation II sec GnTII complex
   UDP-N-acetyl-alpha-D-glucosamine + YOR384W_M8_GNG_M3GNA3 => H+ + UDP + YOR384W_M8_GNG_M3GNA4  (Golgi)

9769. YOR384W M8 GLNG Golgi N linked glycosylation II sec GalT complex
   2 UDP-D-galactose + YOR384W_M8_GNG_M3GNA4 => 2 UDP + YOR384W_M8_GNG_M3GNA4G2  (Golgi)

9770. YOR384W M8 GLNG Golgi N linked glycosylation II sec SiaT complex
   2 CMP-N-acetylneuraminate + YOR384W_M8_GNG_M3GNA4G2 => 2 CMP + YOR384W_M8_GNG_M3GNA4G2S2  (Golgi)

9771. YOR384W_M8_GNG_M3GNA4G2S2 Mature
   YOR384W_M8_GNG_M3GNA4G2S2 => YOR384W_M8_GNG_M3GNA4G2S2_mature  (Golgi)

9772. YPL015C folding into n
   YPL015C_peptide => YPL015C_folding  (nucleus)

9773. YPL015C Misfolding
   YPL015C_folding => YPL015C_misfolding  (nucleus)

9774. YPL015C Misfolding
   YPL015C_misfolding => YPL015C_subunit  (nucleus)

9775. YPL036W ERAD misfold sec Kar2p complex
   24 H2O + 24 ATP + YPL036W => 24 H+ + 24 phosphate + 24 ADP + YPL036W_misf  (endoplasmic reticulum)

9776. YPL036W_ERAD2B
   YPL036W_misf => YPL036W_misf_G1  (endoplasmic reticulum)

9777. YPL036W_ER no real function3
   YPL036W_misf_G1 => YPL036W_misf_G2  (endoplasmic reticulum)

9778. YPL036W_ER no real function4
   YPL036W_misf_G2 => YPL036W_misf_G3  (endoplasmic reticulum)

9779. YPL036W_GPImisfoldII
   YPL036W_misf_G3 => YPL036W_misf_G4  (endoplasmic reticulum)

9780. YPL036W_Survaliancecplx formation of misfoled protein_Yos9p_Hrd3p_Hrd1p_Usa1p_Der1p
   YPL036W_misf_G4 => YPL036W_misf_G5  (endoplasmic reticulum)

9781. YPL036W_cycle_accumulation
   YPL036W_misf => YPL036W_misf2  (endoplasmic reticulum)

9782. YPL036W cycle accumulation sec acc kar2p complex
   240 H2O + 240 ATP + YPL036W_misf2 => 240 H+ + 240 phosphate + 240 ADP + YPL036W_misfolding_acc  (endoplasmic reticulum)

9783. YPL036W ERAD sec Dsk2p Rad23p Uba1p complex
   YPL036W_misf_G6 => YPL036W_misfolding  (cytoplasm)

9784. YPL036W_degradation_misfolding_c
   YPL036W_misfolding => YPL036W_subunit  (cytoplasm)

9785. r_YPL036W_subunit_degradation
   1231 H2O + 1231 ATP + YPL036W_subunit => 1231 H+ + 1231 phosphate + 61 L-glutamate + 23 L-methionine + 103 L-alanine + 26 L-glutamine + 1231 ADP + 53 L-aspartate + 76 L-glycine + 34 L-arginine + 31 L-asparagine + 71 L-serine + 9 L-cysteine + 13 L-histidine + 69 L-isoleucine + 34 L-proline + 56 L-threonine + 15 L-tryptophan + 23 L-tyrosine + 89 L-leucine + 46 L-lysine + 37 L-phenylalanine + 79 L-valine  (cytoplasm)

9786. YPL036W_COPII_TransM_ERGL1B_sec_Sec12p_Sar1p_Sec23p_Sec24p_Bet1p_Bos1p_complex Pre budding complex forming for soluble proteins
   H2O + GTP + YPL036W => H+ + phosphate + GDP + YPL036W_COP_coated  (endoplasmic reticulum)

9787. YPL036W Mature
   YPL036W => YPL036W_mature  (Golgi)

9788. YPL040C folding into m
   YPL040C_peptide => YPL040C_folding  (mitochondrion)

9789. YPL040C Misfolding
   YPL040C_folding => YPL040C_misfolding  (mitochondrion)

9790. YPL040C Misfolding
   YPL040C_misfolding => YPL040C_subunit  (mitochondrion)

9791. YPL053C_degradation_misfolding_c
   YPL053C_misfolding => YPL053C_subunit  (cytoplasm)

9792. r_YPL053C_subunit_degradation
   552 H2O + 552 ATP + YPL053C_subunit => 552 H+ + 552 phosphate + 34 L-glutamate + 12 L-methionine + 22 L-alanine + 17 L-glutamine + 552 ADP + 31 L-aspartate + 23 L-glycine + 16 L-arginine + 28 L-asparagine + 28 L-serine + 7 L-cysteine + 8 L-histidine + 34 L-isoleucine + 20 L-proline + 15 L-threonine + 12 L-tryptophan + 18 L-tyrosine + 22 L-leucine + 33 L-lysine + 31 L-phenylalanine + 15 L-valine  (cytoplasm)

9793. YPL053C M8 GLNG Golgi N linked glycosylation I sec ManI complex
   6 H2O + YPL053C_M8 => 6 D-mannose + YPL053C_M8_M5  (Golgi)

9794. YPL053C M8 GLNG Golgi N linked glycosylation II sec ManII complex
   2 H2O + YPL053C_M8_M5 => 2 D-mannose + YPL053C_M8_M3  (Golgi)

9795. YPL053C M8 GLNG Golgi N linked glycosylation III sec GnTI complex
   2 UDP-N-acetyl-alpha-D-glucosamine + YPL053C_M8_M3 => 2 H+ + 2 UDP + YPL053C_M8_GNG_M3GNA3  (Golgi)

9796. YPL053C M8 GLNG Golgi N linked glycosylation II sec GnTII complex
   2 UDP-N-acetyl-alpha-D-glucosamine + YPL053C_M8_GNG_M3GNA3 => 2 H+ + 2 UDP + YPL053C_M8_GNG_M3GNA4  (Golgi)

9797. YPL053C M8 GLNG Golgi N linked glycosylation II sec GalT complex
   4 UDP-D-galactose + YPL053C_M8_GNG_M3GNA4 => 4 UDP + YPL053C_M8_GNG_M3GNA4G2  (Golgi)

9798. YPL053C M8 GLNG Golgi N linked glycosylation II sec SiaT complex
   4 CMP-N-acetylneuraminate + YPL053C_M8_GNG_M3GNA4G2 => 4 CMP + YPL053C_M8_GNG_M3GNA4G2S2  (Golgi)

9799. YPL053C_M8_GNG_M3GNA4G2S2 Mature
   YPL053C_M8_GNG_M3GNA4G2S2 => YPL053C_M8_GNG_M3GNA4G2S2_mature  (Golgi)

9800. YPL057C ERAD misfold sec Kar2p complex
   10 H2O + 10 ATP + YPL057C => 10 H+ + 10 phosphate + 10 ADP + YPL057C_misf  (endoplasmic reticulum)

9801. YPL057C_ERAD2B
   YPL057C_misf => YPL057C_misf_G1  (endoplasmic reticulum)

9802. YPL057C_ER no real function3
   YPL057C_misf_G1 => YPL057C_misf_G2  (endoplasmic reticulum)

9803. YPL057C_ER no real function4
   YPL057C_misf_G2 => YPL057C_misf_G3  (endoplasmic reticulum)

9804. YPL057C_GPImisfoldII
   YPL057C_misf_G3 => YPL057C_misf_G4  (endoplasmic reticulum)

9805. YPL057C_Survaliancecplx formation of misfoled protein_Yos9p_Hrd3p_Hrd1p_Usa1p_Der1p
   YPL057C_misf_G4 => YPL057C_misf_G5  (endoplasmic reticulum)

9806. YPL057C_cycle_accumulation
   YPL057C_misf => YPL057C_misf2  (endoplasmic reticulum)

9807. YPL057C cycle accumulation sec acc kar2p complex
   100 H2O + 100 ATP + YPL057C_misf2 => 100 H+ + 100 phosphate + 100 ADP + YPL057C_misfolding_acc  (endoplasmic reticulum)

9808. YPL057C ERAD sec Dsk2p Rad23p Uba1p complex
   YPL057C_misf_G6 => YPL057C_misfolding  (cytoplasm)

9809. YPL057C_degradation_misfolding_c
   YPL057C_misfolding => YPL057C_subunit  (cytoplasm)

9810. r_YPL057C_subunit_degradation
   469 H2O + 469 ATP + YPL057C_subunit => 469 H+ + 469 phosphate + 15 L-glutamate + 7 L-methionine + 15 L-alanine + 7 L-glutamine + 469 ADP + 25 L-aspartate + 15 L-glycine + 15 L-arginine + 15 L-asparagine + 29 L-serine + 6 L-cysteine + 9 L-histidine + 24 L-isoleucine + 18 L-proline + 20 L-threonine + 9 L-tryptophan + 22 L-tyrosine + 43 L-leucine + 34 L-lysine + 21 L-phenylalanine + 13 L-valine  (cytoplasm)

9811. YPL057C_COPII_TransM_ERGL1B_sec_Sec12p_Sar1p_Sec23p_Sec24p_Bet1p_Bos1p_complex Pre budding complex forming for soluble proteins
   H2O + GTP + YPL057C => H+ + phosphate + GDP + YPL057C_COP_coated  (endoplasmic reticulum)

9812. YPL057C Mature
   YPL057C => YPL057C_mature  (Golgi)

9813. YPL059W folding into m
   YPL059W_peptide => YPL059W_folding  (mitochondrion)

9814. YPL059W Misfolding
   YPL059W_folding => YPL059W_misfolding  (mitochondrion)

9815. YPL059W Misfolding
   YPL059W_misfolding => YPL059W_subunit  (mitochondrion)

9816. YPL060W_degradation_misfolding_c
   YPL060W_misfolding => YPL060W_subunit  (cytoplasm)

9817. r_YPL060W_subunit_degradation
   536 H2O + 536 ATP + YPL060W_subunit => 536 H+ + 536 phosphate + 24 L-glutamate + 16 L-methionine + 16 L-alanine + 11 L-glutamine + 536 ADP + 27 L-aspartate + 19 L-glycine + 24 L-arginine + 21 L-asparagine + 36 L-serine + 3 L-cysteine + 8 L-histidine + 32 L-isoleucine + 10 L-proline + 22 L-threonine + L-tryptophan + 12 L-tyrosine + 66 L-leucine + 32 L-lysine + 14 L-phenylalanine + 20 L-valine  (cytoplasm)

9818. YPL060W M8 GLNG Golgi N linked glycosylation I sec ManI complex
   3 H2O + YPL060W_M8 => 3 D-mannose + YPL060W_M8_M5  (Golgi)

9819. YPL060W M8 GLNG Golgi N linked glycosylation II sec ManII complex
   H2O + YPL060W_M8_M5 => D-mannose + YPL060W_M8_M3  (Golgi)

9820. YPL060W M8 GLNG Golgi N linked glycosylation III sec GnTI complex
   UDP-N-acetyl-alpha-D-glucosamine + YPL060W_M8_M3 => H+ + UDP + YPL060W_M8_GNG_M3GNA3  (Golgi)

9821. YPL060W M8 GLNG Golgi N linked glycosylation II sec GnTII complex
   UDP-N-acetyl-alpha-D-glucosamine + YPL060W_M8_GNG_M3GNA3 => H+ + UDP + YPL060W_M8_GNG_M3GNA4  (Golgi)

9822. YPL060W M8 GLNG Golgi N linked glycosylation II sec GalT complex
   2 UDP-D-galactose + YPL060W_M8_GNG_M3GNA4 => 2 UDP + YPL060W_M8_GNG_M3GNA4G2  (Golgi)

9823. YPL060W M8 GLNG Golgi N linked glycosylation II sec SiaT complex
   2 CMP-N-acetylneuraminate + YPL060W_M8_GNG_M3GNA4G2 => 2 CMP + YPL060W_M8_GNG_M3GNA4G2S2  (Golgi)

9824. YPL060W_M8_GNG_M3GNA4G2S2 Mature
   YPL060W_M8_GNG_M3GNA4G2S2 => YPL060W_M8_GNG_M3GNA4G2S2_mature  (Golgi)

9825. YPL076W_GPI_the luminal part of the protein is attached to a GPI anchor via a phosphoethanolaminethe luminal part of the protein is attached to a GPI anchor via a phosphoethanolamine_GPIR_complex
   6-O-2-O-((2-aminoethyl)phosphoryl)-alpha-D-mannosyl-(1-2)-{alpha-D-mannosyl-2-O-((2-aminoethyl)phosphoryl)-(1-2)-alpha-D-mannosyl-(1-6)-2-O-((2-aminoethyl)phosphoryl)-alpha-D-mannosyl-(1-4)-alpha-D-glucosaminyl}-O-acyl-1-phosphatidyl-1D-myo-inositol + YPL076W => H2O + YPL076W_GPI_G1  (endoplasmic reticulum)

9826. YPL076W_GPI_removal of the unsaturated acyl chain at the sn-2 position of diacylglycerol to form lyso-GPI_Per1p
   H2O + YPL076W_GPI_G2 => oleate + YPL076W_GPI_G3  (endoplasmic reticulum)

9827. YPL076W_GPI_C26 saturated acyl chain is transferred to the sn-2 position_Gup1p
   hexacosanoyl-CoA + YPL076W_GPI_G3 => H+ + CoA + YPL076W_GPI_G4  (endoplasmic reticulum)

9828. YPL076W GPI G6 ERAD sec Dsk2p Rad23p Uba1p complex
   YPL076W_GPI_G6_misf_G6 => YPL076W_misfolding  (cytoplasm)

9829. YPL076W_degradation_misfolding_c
   YPL076W_misfolding => YPL076W_subunit  (cytoplasm)

9830. r_YPL076W_subunit_degradation
   336 H2O + 336 ATP + YPL076W_subunit => 336 H+ + 336 phosphate + 3 L-glutamate + 4 L-methionine + 12 L-alanine + 5 L-glutamine + 336 ADP + 13 L-aspartate + 2 L-glycine + 9 L-arginine + 10 L-asparagine + 31 L-serine + 2 L-cysteine + L-histidine + 33 L-isoleucine + 11 L-proline + 22 L-threonine + 7 L-tryptophan + 13 L-tyrosine + 34 L-leucine + 14 L-lysine + 19 L-phenylalanine + 15 L-valine  (cytoplasm)